Phosphatidylcholine Biosynthesis PC(22:5(4Z,7Z,10Z,13Z,16Z)/18:0) (SMP0131239, PW132907)

Organism: Mus musculus
Category: Metabolite Pathway / Metabolic
Propagated by homology from PW015787

Summary
Phosphatidylcholines (PC) are a class of phospholipids that incorporate a phosphocholine headgroup into a diacylglycerol backbone. They are the most abundant phospholipid in eukaryotic cell membranes and has both structural and signalling roles. In eukaryotes, there exist two phosphatidylcholine biosynthesis pathways: the Kennedy pathway and the methylation pathway. The Kennedy pathway begins with the direct phosphorylation of free choline into phosphocholine followed by conversion into CDP-choline and subsequently phosphatidylcholine. It is the major synthesis route in animals. The methylation pathway involves the 3 successive methylations of phosphatidylethanolamine to form phosphatidylcholine. The first reaction of the Kennedy pathway involves the cytosol-localized enzyme choline/ethanolamine kinase catalyzing the conversion of choline into phosphocholine. Second, choline-phosphate cytidylyltransferase, localized to the endoplasmic reticulum membrane, catalyzes the conversion of phosphocholine to CDP-choline. Last, choline/ethanolaminephosphotransferase catalyzes phosphatidylcholine biosynthesis from CDP-choline. It requires either magnesium or manganese ions as cofactors. A parallel Kennedy pathway forms phosphatidylethanolamine from ethanolamine - the only difference being a different enzyme, ethanolamine-phosphate cytidylyltransferase, catalyzing the second step. Phosphatidylethanolamine is also synthesized from phosphatidylserine in the mitochondrial membrane by phosphatidylserine decarboxylase. Phosphatidylethanolamine funnels into the methylation pathway in which phosphatidylethanolamine N-methyltransferase (PEMT) then catalyzes three sequential N-methylation steps to convert phosphatidylethanolamine to phosphatidylcholine. PEMT uses S-adenosyl-L-methionine as a methyl donor.

Proteins
Ethanolamine-phosphate cytidylyltransferase (Pcyt2, Q922E4); Phosphatidylethanolamine N-methyltransferase (Pemt, Q61907); Phosphatidylethanolamine N-methyltransferase (Pemt, Q8R0I1); Choline-phosphate cytidylyltransferase; Choline/ethanolamine kinase; Choline/EthanolaminePhosphoTransferase

Genes in the diagram
Chka, Cept1

Metabolites
Adenosine diphosphate; Adenosine triphosphate; Carbon dioxide; CDP-Choline; CDP-ethanolamine; Choline; Cytidine monophosphate; Cytidine triphosphate; DG(22:5(4Z,7Z,10Z,13Z,16Z)/18:0/0:0); Ethanolamine; Hydrogen Ion; O-Phosphoethanolamine; PC(22:5(4Z,7Z,10Z,13Z,16Z)/18:0); PE(22:5(4Z,7Z,10Z,13Z,16Z)/18:0); PE-NMe(22:5(4Z,7Z,10Z,13Z,16Z)/18:0); PE-NMe2(22:5(4Z,7Z,10Z,13Z,16Z)/18:0); Phosphorylcholine; PS(22:5(4Z,7Z,10Z,13Z,16Z)/18:0); Pyrophosphate; S-Adenosylhomocysteine; S-Adenosylmethionine

Reactions among these elements
1. Ethanolamine + Adenosine triphosphate => O-Phosphoethanolamine + Adenosine diphosphate + Hydrogen Ion; enzyme: Choline/ethanolamine kinase (Chka)
2. Cytidine triphosphate + O-Phosphoethanolamine => Pyrophosphate + CDP-ethanolamine; enzyme: Ethanolamine-phosphate cytidylyltransferase (Pcyt2)
3. CDP-ethanolamine + DG(22:5(4Z,7Z,10Z,13Z,16Z)/18:0/0:0) => Cytidine monophosphate + PE(22:5(4Z,7Z,10Z,13Z,16Z)/18:0); enzyme: Choline/ethanolaminephosphotransferase
4. S-Adenosylmethionine + PE(22:5(4Z,7Z,10Z,13Z,16Z)/18:0) => S-Adenosylhomocysteine + PE-NMe(22:5(4Z,7Z,10Z,13Z,16Z)/18:0); enzyme: Phosphatidylethanolamine N-methyltransferase
5. PE-NMe(22:5(4Z,7Z,10Z,13Z,16Z)/18:0) + S-Adenosylmethionine => PE-NMe2(22:5(4Z,7Z,10Z,13Z,16Z)/18:0) + S-Adenosylhomocysteine; enzyme: Phosphatidylethanolamine N-methyltransferase
6. S-Adenosylmethionine + PE-NMe2(22:5(4Z,7Z,10Z,13Z,16Z)/18:0) => S-Adenosylhomocysteine + PC(22:5(4Z,7Z,10Z,13Z,16Z)/18:0); enzyme: Phosphatidylethanolamine N-methyltransferase
7. Choline + Adenosine triphosphate => Phosphorylcholine + Adenosine diphosphate; enzyme: Choline/ethanolamine kinase (Chka)
8. Phosphorylcholine + Cytidine triphosphate + Hydrogen Ion => CDP-Choline + Pyrophosphate; enzyme: Choline-phosphate cytidylyltransferase (Pcyt1a)
9. CDP-Choline + DG(22:5(4Z,7Z,10Z,13Z,16Z)/18:0/0:0) => Cytidine monophosphate + Hydrogen Ion + PC(22:5(4Z,7Z,10Z,13Z,16Z)/18:0); enzyme: Choline/ethanolaminephosphotransferase
10. PS(22:5(4Z,7Z,10Z,13Z,16Z)/18:0) => PE(22:5(4Z,7Z,10Z,13Z,16Z)/18:0) + Carbon dioxide; enzyme: Phosphatidylserine decarboxylase

References
PMID 8307580, PMID 7918629, PMID 9148929, PMID 15489334, PMID 21183079, PMID 9714798, PMID 10706593, PMID 19468303